2_gapfilling_blastp (AuReMe/MeneVal): methylerythritol phosphate pathway I
Organism: an organism or community that the file does not name
9 reactions and 9 genes.

1. 2-C-methyl-D-erythritol 4-phosphate cytidylyltransferase
   H+ + 2-C-methyl-D-erythritol 4-phosphate + CTP -> 4-(cytidine 5'-diphospho)-2-C-methyl-D-erythritol + diphosphate  (cytosol)
   Genes: c3314

2. 4-diphosphocytidyl-2-C-methyl-D-erythritol kinase
   4-(cytidine 5'-diphospho)-2-C-methyl-D-erythritol + ATP -> H+ + 2-phospho-4-(cytidine 5'-diphospho)-2-C-methyl-D-erythritol + ADP  (cytosol)
   Genes: c1666

3. 2-C-methyl-D-erythritol 2,4-cyclodiphosphate synthase
   2-phospho-4-(cytidine 5'-diphospho)-2-C-methyl-D-erythritol -> 2-C-methyl-D-erythritol-2,4-cyclodiphosphate + CMP  (cytosol)
   Genes: c3313

4. 1-hydroxy-2-methyl-2-(E)-butenyl 4-diphosphate synthase
   2-C-methyl-D-erythritol-2,4-cyclodiphosphate + a reduced flavodoxin -> (E)-4-hydroxy-3-methylbut-2-en-1-yl diphosphate + an oxidized flavodoxin + H2O + H+  (cytosol)
   Genes: c3037

5. IspH protein
   (E)-4-hydroxy-3-methylbut-2-en-1-yl diphosphate + 2 a reduced ferredoxin [iron-sulfur] cluster + 2 H+ -> isopentenyl diphosphate + 2 an oxidized ferredoxin [iron-sulfur] cluster + H2O  (cytosol)
   Genes: (c1049) or (c0033)

6. Isopentenyl-diphosphate delta-isomerase
   isopentenyl diphosphate <-> prenyl diphosphate  (cytosol)
   Genes: c3467

7. IspH protein
   (E)-4-hydroxy-3-methylbut-2-en-1-yl diphosphate + 2 a reduced ferredoxin [iron-sulfur] cluster + 2 H+ -> 2 an oxidized ferredoxin [iron-sulfur] cluster + H2O + prenyl diphosphate  (cytosol)
   Genes: (c1049) or (c0033)

8. 1-Deoxy-D-xylulose-5-phosphate isomeroreductase
   2-C-methyl-D-erythritol 4-phosphate + NADP+ <-> 1-deoxy-D-xylulose 5-phosphate + NADPH + H+  (cytosol)
   Genes: predicted_UTI89_C0188_vs_AE014075.1;predicted_EC042_0171_vs_AE014075.1;predicted_ECIAI1_0171_vs_AE014075.1;predicted_EcHS_A0175_vs_AE014075.1;predicted_LF82_0535_vs_AE014075.1

9. 1-deoxy-D-xylulose 5-phosphate synthase
   H+ + pyruvate + D-glyceraldehyde 3-phosphate -> 1-deoxy-D-xylulose 5-phosphate + CO2  (cytosol)
   Genes: c0531

Genes: c1666, c3314, predicted_UTI89_C0188_vs_AE014075.1;predicted_EC042_0171_vs_AE014075.1;predicted_ECIAI1_0171_vs_AE014075.1;predicted_EcHS_A0175_vs_AE014075.1;predicted_LF82_0535_vs_AE014075.1, c0531, c3467, c1049, c0033, c3037, c3313